aromatic biogenic amine degradation (bacteria) in an organism or community that the file does not name
Subsystem of GCA_000020225.1 (dienerlab/2026_strain_course), a genome-scale metabolic model of an organism or community that the file does not name. It holds 18 reactions and 2 genes.

1. Tryptamine:oxygen oxidoreductase(deaminating)(flavin-containing), EC 1.4.3.4
   H2O + O2 + Tryptamine -> H2O2 + NH3 + Indoleacetaldehyde  (cytosol)
   Genes: CP001071_1_1492 or CP001071_1_769
   KEGG R02173; MetaNetX MNXR104952

2. Tyramine:oxygen oxidoreductase(deaminating)(flavin-containing), EC 1.4.3.4
   H2O + O2 + Tyramine -> H2O2 + NH3 + 4-Hydroxyphenylacetaldehyde  (cytosol)
   Genes: CP001071_1_1492 or CP001071_1_769
   KEGG R02382; MetaNetX MNXR104996

3. Aminoacetone:oxygen oxidoreductase(deaminating)(flavin-containing), EC 1.4.3.4
   H2O + O2 + Aminoacetone -> H2O2 + NH3 + 2-Oxopropanal  (cytosol)
   Genes: CP001071_1_1492 or CP001071_1_769
   KEGG R02529; MetaNetX MNXR95149

4. 4-[(1R)-2-Amino-1-hydroxyethyl]-1,2-benzenediol:oxygen oxidoreductase(deaminating)(flavin-containing), EC 1.4.3.4
   H2O + O2 + Arterenol -> H2O2 + NH3 + 3,4-Dihydroxymandelaldehyde  (cytosol)
   Genes: CP001071_1_1492 or CP001071_1_769
   KEGG R02532; MetaNetX MNXR94988

5. Phenethylamine:oxygen oxidoreductase (deaminating), EC 1.4.3.4
   H2O + O2 + Phenethylamine -> H2O2 + NH3 + alpha-Tolualdehyde  (cytosol)
   Genes: CP001071_1_1492 or CP001071_1_769
   KEGG R02613; MetaNetX MNXR102461

6. 5-Hydroxytryptamine:oxygen oxidoreductase(deaminating)(flavin-containing), EC 1.4.3.4
   H2O + O2 + Serotonin -> H2O2 + NH3 + 5-Hydroxyindoleacetaldehyde  (cytosol)
   Genes: CP001071_1_1492 or CP001071_1_769
   KEGG R02908; MetaNetX MNXR95082

7. 4-[(1R)-1-Hydroxy-2-(methylamino)ethyl]-1,2-benzenediol:oxygen oxidoreductase(deaminating)(flavin-containing), EC 1.4.3.4
   H2O + O2 + L-Adrenaline -> H2O2 + 3,4-Dihydroxymandelaldehyde + Methanamine  (cytosol)
   Genes: CP001071_1_1492 or CP001071_1_769
   KEGG R02919; MetaNetX MNXR107825

8. N-Acetylputrescine:oxygen oxidoreductase(deaminating)(flavin-containing), EC 1.4.3.4
   H2O + O2 + N-Acetylputrescine -> H2O2 + NH3 + N4-Acetylaminobutanal  (cytosol)
   Genes: CP001071_1_1492 or CP001071_1_769
   KEGG R04025; MetaNetX MNXR95900

9. 4-(2-Aminoethyl)-1,2-benzenediol:oxygen oxidoreductase(deaminating)(flavin-containing), EC 1.4.3.4
   H2O + O2 + Dopamine -> H2O2 + NH3 + Protocatechuatealdehyde  (cytosol)
   Genes: CP001071_1_1492 or CP001071_1_769
   KEGG R04300; MetaNetX MNXR94989

10. N-Methylhistamine:oxygen oxidoreductase (deaminating) (copper-containing), EC 1.4.3.4
   H2O + O2 + 3-Methylhistamine -> H2O2 + NH3 + Methylimidazoleacetaldehyde  (cytosol)
   Genes: CP001071_1_1492 or CP001071_1_769
   KEGG R04674; MetaNetX MNXR109037

11. 3-Methoxytyramine:oxygen oxidoreductase (deaminating) (copper-containing), EC 1.4.3.4
   H2O + O2 + 3-Methoxytyramine -> H2O2 + NH3 + 3-Methoxy-4-hydroxyphenylacetaldehyde  (cytosol)
   Genes: CP001071_1_1492 or CP001071_1_769
   KEGG R04890; MetaNetX MNXR94931

12. L-Normetanephrine:oxygen oxidoreductase (deaminating) (copper-containing), EC 1.4.3.4
   H2O + O2 + L-Normetanephrine -> H2O2 + NH3 + 3-Methoxy-4-hydroxyphenylglycolaldehyde  (cytosol)
   Genes: CP001071_1_1492 or CP001071_1_769
   KEGG R04893; MetaNetX MNXR109198

13. L-Metanephrine:oxygen oxidoreductase (deaminating) (flavin-containing), EC 1.4.3.4
   H2O + O2 + L-Metanephrine -> H2O2 + Methanamine + 3-Methoxy-4-hydroxyphenylglycolaldehyde  (cytosol)
   Genes: CP001071_1_1492 or CP001071_1_769
   KEGG R04894; MetaNetX MNXR109199

14. 3-Hydroxykynurenamine:oxygen oxidoreductase(deaminating)(flavin-containing), EC 1.4.3.4
   O2 + 3-Hydroxykynurenamine -> H2O2 + NH3 + Quinoline-4,8-diol  (cytosol)
   Genes: CP001071_1_1492 or CP001071_1_769
   KEGG R04907; MetaNetX MNXR94907

15. 5-Hydroxykynurenamine:oxygen oxidoreductase(deaminating)(flavin-containing), EC 1.4.3.4
   O2 + 5-Hydroxykynurenamine -> H2O2 + NH3 + Quinoline-4,6-diol  (cytosol)
   Genes: CP001071_1_1492 or CP001071_1_769

16. didemethylcitalopram:oxygen oxidoreductase(deaminating)(flavin-containing), EC 1.4.3.4
   H2O + O2 + Didemethylcitalopram -> H2O2 + NH3 + Citalopram aldehyde  (cytosol)
   Genes: CP001071_1_1492 or CP001071_1_769
   KEGG R08348; MetaNetX MNXR97217

17. Citalopram:oxygen oxidoreductase(deaminating)(flavin-containing), EC 1.4.3.4
   H2O + O2 + Citalopram -> H2O2 + Citalopram aldehyde + (CH3)2NH  (cytosol)
   Genes: CP001071_1_1492 or CP001071_1_769
   KEGG R08346; MetaNetX MNXR111897

18. Demethylcitalopram:oxygen oxidoreductase(deaminating)(flavin-containing), EC 1.4.3.4
   H2O + O2 + Demethylcitalopram -> H2O2 + Methanamine + Citalopram aldehyde  (cytosol)
   Genes: CP001071_1_1492 or CP001071_1_769
   KEGG R08347; MetaNetX MNXR111898

Genes: CP001071_1_1492, CP001071_1_769